LF_bin_3_pep (JianfengLiu1/Biohydrogen_GEMs_iMeta): Butanoate metabolism
Organism: an organism or community that the file does not name
3 reactions and 1 gene.
The model file names no subsystems; reactions are grouped by the subsystem or pathway that their identifiers have in BiGG, VMH, KEGG or MetaCyc, so a group may be only a fragment of its pathway.

1. Butyryl-coA reductase (NADH) (BTCOARx), EC 1.2.1.10, 1.2.1.57, 1.2.1.87
   Butanoyl-CoA + H+ + Nicotinamide adenine dinucleotide - reduced -> Butanal + Coenzyme A + Nicotinamide adenine dinucleotide  (cytosol)

2. 3-Hydroxybutanoyl-CoA:NADP+ oxidoreductase (HBCO_nadp), EC 1.1.1.157, 1.1.1.35
   Acetoacetyl-CoA + H+ + Nicotinamide adenine dinucleotide phosphate - reduced <-> (S)-3-Hydroxybutanoyl-CoA + Nicotinamide adenine dinucleotide phosphate  (cytosol)
   Genes: LF_bin_3_GM001293

3. HCO3 equilibration reaction (HCO3E), EC 4.2.1.1
   CO2 + H2O <-> H+ + Bicarbonate  (cytosol)
   Genes: none (spontaneous)